One subsystem of Path2Models BMID000000141962, a genome-scale metabolic model of Rothia mucilaginosa (strain DY-18): 29 reactions and 46 genes.
The model assigns no subsystems; reactions are grouped by the KEGG pathway of their KEGG reaction, so a group may be only a fragment of its pathway. Arrows are two-way because the pipeline did not curate directions.

- H2O + D-glyceraldehyde 3-phosphate + L-tryptophan zwitterion <-> L-serine + (1S,2R)-1-C-(indol-3-yl)glycerol 3-phosphate(2-) in the intracellular. L-serine hydro-lyase [adding 1-C-(indol-3-yl)glycerol 3-phosphate; L-tryptophan and glyceraldehyde-3-phosphate-forming] (EC 4.2.1.20), encoded by RMDY18_08280 or RMDY18_08290 or MetaCyc_GH63_816_MONOMER or MetaCyc_GH63_817_MONOMER.
- indole + D-glyceraldehyde 3-phosphate <-> (1S,2R)-1-C-(indol-3-yl)glycerol 3-phosphate(2-) in the intracellular. (1S,2R)-1-C-(indol-3-yl)glycerol 3-phosphate D-glyceraldehyde-3-phosphate-lyase (EC 4.1.2.8, 4.2.1.20), encoded by RMDY18_08290 or MetaCyc_GH63_816_MONOMER or MetaCyc_GH63_817_MONOMER.
- H(+) + 1-(2-carboxylatophenylamino)-1-deoxy-D-ribulose 5-phosphate(3-) <-> CO(2) + H2O + (1S,2R)-1-C-(indol-3-yl)glycerol 3-phosphate(2-) in the intracellular. 1-(2-Carboxyphenylamino)-1-deoxy-D-ribulose-5-phosphate carboxy-lyase(cyclizing) (EC 4.1.1.48), encoded by RMDY18_11610 or MetaCyc_GH63_1137_MONOMER.
- H(+) + prephenate <-> CO(2) + H2O + keto-phenylpyruvate in the intracellular. prephenate hydro-lyase (decarboxylating; phenylpyruvate-forming) (EC 1.3.1.12, 4.2.1.51, 4.2.1.91), encoded by RMDY18_01090 or MetaCyc_GH63_108_MONOMER.
- H(+) + L-arogenate(1-) <-> CO(2) + H2O + L-phenylalanine in the intracellular. L-arogenate hydro-lyase (decarboxylating; L-phenylalanine-forming) (EC 4.2.1.51, 4.2.1.91), encoded by RMDY18_01090.
- prephenate + NAD(+) <-> NADH(2-) + CO(2) + 3-(4-hydroxyphenyl)pyruvate in the intracellular. Prephenate:NAD+ oxidoreductase(decarboxylating) (EC 1.3.1.12, 1.3.1.43, 1.3.1.52), encoded by RMDY18_13960 or MetaCyc_GH63_657_MONOMER or MetaCyc_GH63_1373_MONOMER.
- 2-oxoglutarate + L-tyrosine zwitterion <-> 3-(4-hydroxyphenyl)pyruvate + L-glutamate in the intracellular. L-tyrosine:2-oxoglutarate aminotransferase (EC 2.6.1.1, 2.6.1.5, 2.6.1.57, 2.6.1.9), encoded by RMDY18_02150.
- CO(2) + 3-(4-hydroxyphenyl)pyruvate + NADPH <-> NADP(+) + prephenate in the intracellular. Prephenate:NADP+ oxidoreductase(decarboxylating) (EC 1.3.1.13, 1.3.1.43), encoded by RMDY18_13960 or MetaCyc_GH63_657_MONOMER or MetaCyc_GH63_1373_MONOMER.
- H(+) + NADPH + 3-Dehydroshikimate <-> NADP(+) + shikimate in the intracellular. Shikimate:NADP+ 3-oxidoreductase (EC 1.1.1.25, 1.1.1.282), encoded by RMDY18_00180 or RMDY18_00530 or RMDY18_09790 or MetaCyc_GH63_22_MONOMER or MetaCyc_GH63_56_MONOMER or MetaCyc_GH63_963_MONOMER.
- H(+) + 3-phosphoshikimate + ADP <-> ATP + shikimate in the intracellular. ATP:shikimate 3-phosphotransferase (EC 2.7.1.71), encoded by RMDY18_09820 or MetaCyc_GH63_965_MONOMER or MetaCyc_GH63_1900_MONOMER.
- 3-Dehydroshikimate + pyrroloquinoline quinol(3-) <-> pyrroloquinoline quinone + shikimate in the intracellular. Shikimate:pyrroloquinoline-quinone 3-oxidoreductase (EC 1.1.5.8, 1.1.99.25), encoded by RMDY18_00180 or RMDY18_00530 or RMDY18_09790.
- H(+) + NADH(2-) + 3-Dehydroshikimate <-> shikimate + NAD(+) in the intracellular. shikimate:NAD+ 3-oxidoreductase (EC 1.1.1.-, 1.1.1.25, 1.1.1.282), encoded by RMDY18_00180 or RMDY18_00530 or RMDY18_09790.
- H2O + NAD(+) + L-phenylalanine <-> H(+) + NADH(2-) + NH4(+) + keto-phenylpyruvate in the intracellular. L-phenylalanine:NAD+ oxidoreductase (deaminating) (EC 1.4.1.20, 1.4.1.9), encoded by RMDY18_02150.
- H(+) + anthranilate + H2O + pyruvate <-> NH4(+) + chorismate(2-) in the intracellular. chorismate pyruvate-lyase (amino-accepting; anthranilate-forming) (EC 4.1.3.27), encoded by RMDY18_11620.
- chorismate(2-) + phosphate <-> 5-O-(1-carboxylatovinyl)-3-phosphonatoshikimate in the intracellular. 5-O-(1-Carboxyvinyl)-3-phosphoshikimate phosphate-lyase (chorismate-forming) (EC 4.2.3.5), encoded by RMDY18_09800 or MetaCyc_GH63_964_MONOMER.
- 3-phosphoshikimate + phosphoenolpyruvate <-> 5-O-(1-carboxylatovinyl)-3-phosphonatoshikimate + phosphate in the intracellular. Phosphoenolpyruvate:3-phosphoshikimate 5-O-(1-carboxyvinyl)-transferase (EC 2.5.1.19), encoded by RMDY18_07070 or MetaCyc_GH63_696_MONOMER or MetaCyc_GH63_1837_MONOMER.
- H(+) + anthranilate + pyruvate + L-glutamate <-> chorismate(2-) + L-glutamine zwitterion in the intracellular. Chorismate pyruvate-lyase (amino-accepting) (EC 4.1.3.27), encoded by RMDY18_11620 or MetaCyc_GH63_74_MONOMER or MetaCyc_GH63_1138_MONOMER.
- chorismate(2-) <-> prephenate in the intracellular. Chorismate pyruvatemutase (EC 5.4.99.5), encoded by RMDY18_06620 or MetaCyc_GH63_96_MONOMER or MetaCyc_GH63_655_MONOMER.
- H2O + dioxygen + L-phenylalanine <-> NH4(+) + keto-phenylpyruvate + hydrogen peroxide in the intracellular. L-Phenylalanine:oxygen oxidoreductase (deaminating) (EC 1.4.3.2), encoded by RMDY18_02150.
- H(+) + H2O + dioxygen + L-tyrosine zwitterion <-> H(+) + NH4(+) + 3-(4-hydroxyphenyl)pyruvate + hydrogen peroxide in the intracellular. L-Tyrosine:oxygen oxidoreductase (deaminating) (EC 1.4.3.2), encoded by RMDY18_02150.
- pyruvate + L-tyrosine zwitterion <-> 3-(4-hydroxyphenyl)pyruvate + L-alanine zwitterion in the intracellular. L-tyrosine:pyruvate aminotransferase (EC 2.6.1.58), encoded by RMDY18_02150.
- pyruvate + L-phenylalanine <-> keto-phenylpyruvate + L-alanine zwitterion in the intracellular. L-phenylalanine:pyruvate aminotransferase (EC 2.6.1.58), encoded by RMDY18_02150.
- 2-oxoglutarate + L-phenylalanine <-> keto-phenylpyruvate + L-glutamate in the intracellular. L-Phenylalanine:2-oxoglutarate aminotransferase (EC 2.6.1.1, 2.6.1.24, 2.6.1.42, 2.6.1.5, 2.6.1.57, 2.6.1.58, 2.6.1.60, 2.6.1.7, 2.6.1.9), encoded by RMDY18_02150 or MetaCyc_GH63_215_MONOMER or MetaCyc_GH63_249_MONOMER or MetaCyc_GH63_423_MONOMER or MetaCyc_GH63_557_MONOMER or MetaCyc_GH63_592_MONOMER.
- H2O + L-tryptophan zwitterion <-> indole + L-serine in the intracellular. L-serine hydro-lyase (adding indole; L-tryptophan-forming) (EC 4.2.1.122, 4.2.1.20), encoded by RMDY18_08280 or RMDY18_08290 or MetaCyc_GH63_816_MONOMER or MetaCyc_GH63_817_MONOMER.
- H2O + D-erythrose 4-phosphate(2-) + phosphoenolpyruvate <-> 7-phospho-2-dehydro-3-deoxy-D-arabino-heptonate + phosphate in the intracellular. Phosphoenolpyruvate:D-erythrose-4-phosphate C-(1-carboxyvinyl)transferase (phosphate hydrolysing, 2-carboxy-2-oxoethyl-forming) (EC 2.5.1.54, 4.1.2.15), encoded by RMDY18_13690 or MetaCyc_GH63_1345_MONOMER.
- (-)-3-dehydroquinate + phosphate <-> 7-phospho-2-dehydro-3-deoxy-D-arabino-heptonate in the intracellular. 2-Dehydro-3-deoxy-D-arabino-heptonate 7-phosphate phosphate-lyase (cyclyzing) (EC 4.2.3.4, 4.6.1.3), encoded by RMDY18_09830 or MetaCyc_GH63_966_MONOMER.
- anthranilate + 5-phosphoribosyl diphosphate <-> diphosphate(3-) + N-(5-phosphonato-beta-D-ribosyl)anthranilate in the intracellular. N-(5-Phospho-D-ribosyl)anthranilate:pyrophosphate phosphoribosyl-transferase (EC 2.4.2.18), encoded by RMDY18_10510 or MetaCyc_GH63_1029_MONOMER or MetaCyc_GH63_1932_MONOMER.
- N-(5-phosphonato-beta-D-ribosyl)anthranilate <-> 1-(2-carboxylatophenylamino)-1-deoxy-D-ribulose 5-phosphate(3-) in the intracellular. N-(5-Phospho-beta-D-ribosyl)anthranilate ketol-isomerase (EC 5.3.1.24), encoded by MetaCyc_GH63_1137_MONOMER.
- H2O + 3-Dehydroshikimate <-> (-)-3-dehydroquinate in the intracellular. 3-Dehydroquinate hydro-lyase (EC 4.2.1.10), encoded by RMDY18_03260 or MetaCyc_GH63_325_MONOMER.

Subsystem: Phenylalanine, tyrosine and tryptophan biosynthesis